Cardiolipin Biosynthesis CL(i-13:0/18:2(9Z,11Z)/a-25:0/a-13:0) (SMP0055029, PW055937)

Organism: Homo sapiens
Category: Disease

Description:
Cardiolipin (CL) is an important component of the inner mitochondrial membrane where it constitutes about 20% of the total lipid composition. It is essential for the optimal function of numerous enzymes that are involved in mitochondrial energy metabolism. (Wikipedia) Cardiolipin biosynthesis occurs mainly in the mitochondria, but there also exists an alternative synthesis route for CDP-diacylglycerol that takes place in the endoplasmic reticulum. This second route may supplement this pathway. All membrane-localized enzymes are coloured dark green in the image. First, dihydroxyacetone phosphate (or glycerone phosphate) from glycolysis is used by the cytosolic enzyme glycerol-3-phosphate dehydrogenase [NAD(+)] to synthesize sn-glycerol 3-phosphate. Second, the mitochondrial outer membrane enzyme glycerol-3-phosphate acyltransferase esterifies an acyl-group to the sn-1 position of sn-glycerol 3-phosphate to form 1-acyl-sn-glycerol 3-phosphate (lysophosphatidic acid or LPA). Third, the enzyme 1-acyl-sn-glycerol-3-phosphate acyltransferase converts LPA into phosphatidic acid (PA or 1,2-diacyl-sn-glycerol 3-phosphate) by esterifying an acyl-group to the sn-2 position of the glycerol backbone. PA is then transferred to the inner mitochondrial membrane to continue cardiolipin synthesis. Fourth, magnesium-dependent phosphatidate cytidylyltransferase catalyzes the conversion of PA into CDP-diacylglycerol. Fifth, CDP-diacylglycerol--glycerol-3-phosphate 3-phosphatidyltransferase synthesizes phosphatidylglycerophosphate (PGP). Sixth, phosphatidylglycerophosphatase and protein-tyrosine phosphatase dephosphorylates PGP to form phosphatidylglycerol (PG). Last, cardiolipin synthase catalyzes the synthesis of cardiolipin by transferring a phosphatidyl group from a second CDP-diacylglycerol to PG. It requires a divalent metal cation cofactor. Newly synthesized cardiolipins undergo remodeling, a process carried out by the enzyme tafazzin. A mutated tafazzin gene disrupts this post-synthetic remodeling and causes Barth syndrome (BTHS), an X-linked human disease (PMID: 16973164). BTHS patients seem to lack acyl specificity and consequently, many potential cardiolipin species can exist (PMID: 16226238).

Proteins:
Phosphatidate cytidylyltransferase 2 (CDS2, O95674); Cardiolipin synthase (CRLS1, Q9UJA2); CDP-diacylglycerol--glycerol-3-phosphate 3-phosphatidyltransferase, mitochondrial (PGS1, Q32NB8); Glycerol-3-phosphate acyltransferase 1, mitochondrial (GPAM, Q9HCL2); Glycerol-3-phosphate dehydrogenase [NAD(+)], cytoplasmic (GPD1, P21695); Phosphatidylglycerophosphatase and protein-tyrosine phosphatase 1 (PTPMT1, Q8WUK0); 1-acyl-sn-glycerol-3-phosphate acyltransferase epsilon (AGPAT5, Q9NUQ2)

Metabolites:
(9Z,11Z)-Octadecadienoyl-CoA; CDP-DG(a-25:0/a-13:0); CDP-DG(i-13:0/18:2(9Z,11Z)); CL(i-13:0/18:2(9Z,11Z)/a-25:0/a-13:0); Coenzyme A; Cytidine monophosphate; Cytidine triphosphate; Dihydroxyacetone phosphate; Glycerol 3-phosphate; Hydrogen Ion; Isotridecanoyl-CoA; LPA(i-13:0/0:0); NAD; NADH; PA(i-13:0/18:2(9Z,11Z)); PG(i-13:0/18:2(9Z,11Z)); PGP(i-13:0/18:2(9Z,11Z)); Phosphate; Pyrophosphate; Water

Reactions and transport:
1. NADH + Dihydroxyacetone phosphate + Hydrogen Ion => NAD + Glycerol 3-phosphate; enzyme: Glycerol-3-phosphate dehydrogenase [NAD(+)], cytoplasmic (GPD1)
2. Isotridecanoyl-CoA + Glycerol 3-phosphate => Coenzyme A + LPA(i-13:0/0:0); enzyme: Glycerol-3-phosphate acyltransferase 1, mitochondrial (GPAM)
3. LPA(i-13:0/0:0) + (9Z,11Z)-Octadecadienoyl-CoA => PA(i-13:0/18:2(9Z,11Z)) + Coenzyme A; enzyme: 1-acyl-sn-glycerol-3-phosphate acyltransferase epsilon (AGPAT5)
4. PA(i-13:0/18:2(9Z,11Z)) + Cytidine triphosphate => CDP-DG(i-13:0/18:2(9Z,11Z)) + Pyrophosphate; enzyme: Phosphatidate cytidylyltransferase 2 (CDS2); EC 2.7.7.41
5. CDP-DG(i-13:0/18:2(9Z,11Z)) + Glycerol 3-phosphate => Cytidine monophosphate + PGP(i-13:0/18:2(9Z,11Z)); enzyme: CDP-diacylglycerol--glycerol-3-phosphate 3-phosphatidyltransferase, mitochondrial (PGS1); EC 2.7.8.5
6. Water + PGP(i-13:0/18:2(9Z,11Z)) => PG(i-13:0/18:2(9Z,11Z)) + Phosphate; enzyme: Phosphatidylglycerophosphatase and protein-tyrosine phosphatase 1 (PTPMT1)
7. PG(i-13:0/18:2(9Z,11Z)) + CDP-DG(a-25:0/a-13:0) => Cytidine monophosphate + CL(i-13:0/18:2(9Z,11Z)/a-25:0/a-13:0); enzyme: Cardiolipin synthase (CRLS1)

Linked pathways:
Glycolysis via Dihydroxyacetone phosphate

References:
PMID 16678169, PMID 21173190, PMID 22409430, PMID 18238778, PMID 16460752, PMID 24549054, PMID 7772607, PMID 14702039, PMID 17974005